AGORA 1.03 Blautia producta DSM 2950: Pentose and glucuronate interconversions
Organism: Blautia producta DSM 2950
13 reactions and 18 genes.

1. L-arabinitol:NADP oxidoreductase
   L-arabinitol + NADP+ <-> L-arabinose + H+ + NADPH  (cytosol)
   Genes: g.29565.CDS.3110

2. L-arabinose isomerase, EC 5.3.1.4, 5.3.1.5
   L-arabinose <-> L-Ribulose  (cytosol)
   Genes: g.29565.CDS.3965

3. altronate hydrolase, EC 4.2.1.7
   D-Altronate -> 2-Dehydro-3-deoxy-D-gluconate + H2O  (cytosol)
   Genes: g.29565.CDS.1143 or g.29565.CDS.1706

4. 2-dehydro-3-deoxygluconokinase, EC 2.7.1.178, 2.7.1.45
   2-Dehydro-3-deoxy-D-gluconate + ATP -> 2-Dehydro-3-deoxy-D-gluconate 6-phosphate + ADP + H+  (cytosol)
   Genes: g.29565.CDS.3377 or g.29565.CDS.3012

5. glucuronate isomerase (D-glucuronate), EC 5.3.1.12
   D-glucuronate <-> D-Fructuronate  (cytosol)
   Genes: g.29565.CDS.1263

6. Mannonate oxidoreductase, EC 1.1.1.57
   D-Mannonate + NAD+ <-> D-Fructuronate + H+ + NADH  (cytosol)
   Genes: g.29565.CDS.1187

7. glucuronate isomerase (D-galacturonate), EC 5.3.1.12
   D-Galacturonate <-> D-Tagaturonate  (cytosol)
   Genes: g.29565.CDS.1263

8. tagaturonate reductase, EC 1.1.1.58
   D-Altronate + NAD+ <-> H+ + NADH + D-Tagaturonate  (cytosol)
   Genes: g.29565.CDS.1796

9. D-mannonate hydrolyase, EC 4.2.1.8
   D-Mannonate -> 2-Dehydro-3-deoxy-D-gluconate + H2O  (cytosol)
   Genes: g.29565.CDS.1856

10. L-ribulose-phosphate 4-epimerase, EC 5.1.3.4
   L-Ribulose 5-phosphate <-> D-xylulose 5-phosphate(2-)  (cytosol)
   Genes: g.29565.CDS.5100 or g.29565.CDS.5452 or g.29565.CDS.1896 or g.29565.CDS.4439 or g.29565.CDS.2807

11. Rhamnulokinase
   ATP + L-xylulose <-> ADP + H+ + L-Xylulose 1-phosphate  (cytosol)
   Genes: g.29565.CDS.1338

12. UDPglucoseNAD+ oxidoreductase
   H2O + 2 NAD+ + UDPglucose <-> 3 H+ + 2 NADH + UDP-D-glucuronate  (cytosol)
   Genes: g.29565.CDS.1235 or g.29565.CDS.1897

13. xylose isomerase, EC 5.3.1.5
   aldehydo-D-xylose <-> D-xylulose  (cytosol)